Methionine and cysteine metabolism in Streptococcus pneumoniae GA41538
Subsystem of AGORA2 Streptococcus pneumoniae GA41538, a genome-scale metabolic model of Streptococcus pneumoniae GA41538, version 2.01. It holds 16 reactions and 19 genes.

- 5 Methyltetrahydropteroyltri L glutamate + S-Adenosyl-L-homocysteine + H+ ⇌ S-Adenosyl-L-methionine + Tetrahydropteroyltri L glutamate in the cytosol. Methyltransferase (EC 2.1.1.-), encoded by SPAR72_RS07055.
- S-Adenosyl-L-homocysteine + H2O ⇌ Adenine + S-Ribosyl-L-homocysteine in the cytosol. S-adenosylhomocysteine nucleosidase reversible (EC 3.2.2.9), encoded by SPAR72_RS08960 and SPAR72_RS08960.
- S-Ribosyl-L-homocysteine → 4,5-dihydroxy-2,3-pentanedione + L-homocysteine in the cytosol. S-ribosylhomocysteine cleavage enzyme (EC 4.4.1.21), encoded by SPAR72_RS05910.
- L-homocysteine + L-serine → L-cystathionine + H2O in the cytosol. Cystathionine Beta-Synthase (EC 4.2.1.22), encoded by 760813.3.2282_5.peg.
- L-cystathionine + H2O → L-homocysteine + Ammonium + Pyruvate in the cytosol. cystathionine b-lyase (EC 4.4.1.8), encoded by 760813.3.1595_18.peg or 760813.3.755_18.peg or 760813.3.756_18.peg.
- 5 Methyltetrahydropteroyltri L glutamate + L-homocysteine → L-methionine + Tetrahydropteroyltri L glutamate in the cytosol. 5 methyltetrahydropteroyltriglutamate homocysteine S methyltransferase (EC 2.1.1.14), encoded by 760813.3.664_18.peg.
- ATP + H2O + L-methionine → S-Adenosyl-L-methionine + phosphate + Diphosphate in the cytosol. Methionine Adenosyltransferase (EC 2.5.1.6), encoded by SPAR72_RS07815.
- L-Methionine Sulfoxide + Reduced thioredoxin ⇌ H2O + L-methionine + Oxidized thioredoxin in the cytosol. L-methionine-S-oxide reductase, reversible (EC 1.8.4.13, 1.8.4.14), encoded by SPAR72_RS07370 or SPAR72_RS10440.
- O-Acetyl-L-serine + Reduced thioredoxin + thiosulfate(2-) ⇌ Acetate + L-cysteine + H+ + Sulfite + Oxidized thioredoxin in the cytosol. cysteine synthase (Thiosulfate) (EC 2.5.1.47), encoded by SPAR72_RS14570.
- O-Acetyl-L-homoserine + L-cysteine → Acetate + L-cystathionine + H+ in the cytosol. O-Acetyl-L-homoserine succinate-lyase (adding cysteine) (EC 2.5.1.48), encoded by 760813.3.1596.peg.
- L-cysteine + O-Succinyl-L-homoserine ⇌ L-cystathionine + H+ + Succinate in the cytosol. O-succinylhomoserine lyase reversible (EC 4.2.99.9), encoded by SPAR72_RS11200.
- H2O + O-Succinyl-L-homoserine ⇌ 2-Oxobutanoate + H+ + Ammonium + Succinate in the cytosol. O-succinylhomoserine lyase (elimination), reversible (EC 4.2.99.9), encoded by SPAR72_RS11200.
- L-homoserine + Succinyl-CoA → CoA + O-Succinyl-L-homoserine in the cytosol. homoserine O-succinyltransferase (EC 2.3.1.46), encoded by 760813.3.1649.peg.
- Acetyl-CoA + L-serine → O-Acetyl-L-serine + CoA in the cytosol. Serine acetyltransferase (EC 2.3.1.30), encoded by 760813.3.2154_3.peg or 760813.3.667_1.peg.
- O-Acetyl-L-serine + Hydrogen sulfide → Acetate + L-cysteine + H+ in the cytosol. cysteine synthase (EC 2.5.1.47), encoded by 760813.3.2282_5.peg.
- L-serine → Ammonium + Pyruvate in the cytosol. L-Serine Ammonia-Lyase Ec:4.3.1.17, encoded by SPAR72_RS04860 and SPAR72_RS04865.